Glutamate metabolism in Clostridium leptum DSM 753
Subsystem of AGORA 1.03 Clostridium leptum DSM 753, a genome-scale metabolic model of Clostridium leptum DSM 753. It holds 5 reactions and 7 genes.

1. glutamate racemase, EC 5.1.1.3
   D-Glutamate ⇌ L-glutamate(1-)  (cytosol)
   Genes: 428125.8.peg.2266

2. Glutamine Synthetase, EC 6.3.1.2
   ATP + L-glutamate(1-) + Ammonium → ADP + L-glutamine + H+ + phosphate  (cytosol)
   Genes: 428125.8.peg.2523 or 428125.8.peg.722 or 428125.8.peg.729

3. L-Glutamate:NADP+ oxidoreductase (transaminating)
   2 L-glutamate(1-) + NADP+ ⇌ 2-Oxoglutarate + L-glutamine + H+ + NADPH  (cytosol)
   Genes: 428125.8.peg.1835 and 428125.8.peg.726

4. glutamate dehydrogenase (NADP), EC 1.4.1.13, 1.4.1.3, 1.4.1.4
   L-glutamate(1-) + H2O + NADP+ ⇌ 2-Oxoglutarate + H+ + NADPH + Ammonium  (cytosol)
   Genes: 428125.8.peg.730

5. glutamate synthase (NADPH), EC 1.4.1.13
   2-Oxoglutarate + L-glutamine + H+ + NADPH → 2 L-glutamate(1-) + NADP+  (cytosol)
   Genes: 428125.8.peg.1835 and 428125.8.peg.726